D-Arginine and D-ornithine metabolism in Nitrobacter hamburgensis (strain X14 / DSM 10229)
Subsystem of Path2Models BMID000000141652, a genome-scale metabolic model of Nitrobacter hamburgensis (strain X14 / DSM 10229). It holds 3 reactions and 1 gene.
The model assigns no subsystems; reactions are grouped by the KEGG pathway of their KEGG reaction, so a group may be only a fragment of its pathway. Arrows are two-way because the pipeline did not curate directions.

1. D-Arginine:2-oxoglutarate aminotransferase, EC 2.6.1.21
   D-argininium(1+) + a 2-oxocarboxylate <-> 5-guanidino-2-oxopentanoate + a D-amino acid  (intracellular)
   Genes: Nham_1840

2. D-Ornithine:2-oxoglutarate aminotransferase, EC 2.6.1.21
   D-ornithinium(1+) + a 2-oxocarboxylate <-> 5-amino-2-oxopentanoic acid zwitterion + a D-amino acid  (intracellular)
   Genes: Nham_1840

3. D-Ornithine:oxygen oxidoreductase (deaminating), EC 1.4.3.3
   NH4(+) + 5-amino-2-oxopentanoic acid zwitterion + hydrogen peroxide <-> D-ornithinium(1+) + H2O + dioxygen  (intracellular)
   Genes: Nham_1840